One subsystem of Path2Models BMID000000142355, a genome-scale metabolic model of Faecalibacterium prausnitzii SL3/3: 1 reaction and 2 genes.
The model assigns no subsystems; reactions are grouped by the KEGG pathway of their KEGG reaction, so a group may be only a fragment of its pathway. Arrows are two-way because the pipeline did not curate directions.

1. ATP:D-glucose 6-phosphotransferase, EC 2.7.1.1, 2.7.1.2
   H(+) + beta-D-glucose 6-phosphate(2-) + ADP <-> ATP + D-glucopyranose  (intracellular)
   Genes: FPR_16210 or FPR_18470

Genes: FPR_16210, FPR_18470

Subsystem: Butirosin and neomycin biosynthesis